TCA cycle in Staphylococcus hominis subsp hominis C80
Subsystem of EMBL GEMs Staphylococcus hominis subsp hominis C80, a genome-scale metabolic model of Staphylococcus hominis subsp hominis C80. It holds 4 reactions and 7 genes.
The model file names no subsystems; reactions are grouped by the subsystem or pathway that their identifiers have in BiGG, VMH, KEGG or MetaCyc, so a group may be only a fragment of its pathway.

reaction | equation | compartment | EC | gene rule | PMID
2-oxoglutarate synthase (rev) | 2-Oxoglutarate + CoA + H+ + Oxidized ferredoxin => CO2 + Succinyl-CoA + Reduced ferredoxin | cytosol | 1.2.7.3 | EGX58_RS00335 and EGX58_RS00340 | -
Pyruvate carboxylase | ATP + Bicarbonate + Pyruvate => ADP + H+ + Oxaloacetate + Phosphate | cytosol | 6.4.1.1 | WP_002455483.1 | -
Pyruvate dehydrogenase (dihydrolipoamide dehydrogenase) reversible | NAD+ + Dihydrolipoamide => H+ + NADH + Lipoamide | cytosol | 1.8.1.4 | WP_002455306.1 or WP_002455496.1 or merA | -
Oxoglutarate dehydrogenase (lipoamide) | 2-Oxoglutarate + H+ + Lipoamide <=> CO2 + S Succinyldihydrolipoamide | cytosol | 1.2.4.2 | EGX58_RS10820 | -